Pseudomonas_E_sp_S8_bc07_testmultiplegenomes (TheMEMOLab/SalmonMicrobialGenomeAtlas_SMGA): Transport, extracellular (part 1 of 2)
Organism: an organism or community that the file does not name
151 reactions and 266 genes.

1. 2-Hydroxyphenylacetate transport in via proton symport reversible (2HYOXPLACt2r)
   2-Hydroxyphenylacetate [extracellular space] + H+ [extracellular space] ⇌ 2-Hydroxyphenylacetate [cytosol] + H+ [cytosol]

2. 4-Hydroxybenzoate transport via proton symport (4HBZt2)
   4-hydroxybenzoate [extracellular space] + H+ [extracellular space] ⇌ 4-hydroxybenzoate [cytosol] + H+ [cytosol]
   Genes: Pseudomonas_E_sp._S8_bc07__testmultiplegenomes.RAST.CDS.3436 or Pseudomonas_E_sp._S8_bc07__testmultiplegenomes.RAST.CDS.3035

3. Transport of 4-Aminobutyrate  via Proton Symport, Reversible (ABUTt2r)
   4-Aminobutanoate [extracellular space] + H+ [extracellular space] ⇌ 4-Aminobutanoate [cytosol] + H+ [cytosol]
   Genes: Pseudomonas_E_sp._S8_bc07__testmultiplegenomes.RAST.CDS.746 or Pseudomonas_E_sp._S8_bc07__testmultiplegenomes.RAST.CDS.303 or Pseudomonas_E_sp._S8_bc07__testmultiplegenomes.RAST.CDS.4122

4. Acetoacetate Transport via Proton Symport (ACACt2)
   Acetoacetate [extracellular space] + H+ [extracellular space] ⇌ Acetoacetate [cytosol] + H+ [cytosol]
   Genes: Pseudomonas_E_sp._S8_bc07__testmultiplegenomes.RAST.CDS.5591

5. Acetaldehyde Reversible Transport (ACALDt)
   Acetaldehyde [extracellular space] ⇌ Acetaldehyde [cytosol]

6. N-Acetyl-D-glucosamine transport via PEP:Pyr PTS (ACGApts)
   N-acetyl-D-glucosamine [extracellular space] + Phosphoenolpyruvate [cytosol] → N-acetyl-D-glucosamine 6-phosphate(2-) [cytosol] + Pyruvate [cytosol]
   Genes: Pseudomonas_E_sp._S8_bc07__testmultiplegenomes.RAST.CDS.3327 or Pseudomonas_E_sp._S8_bc07__testmultiplegenomes.RAST.CDS.3568

7. adenine transport in via proton symport, reversible (ADEt2r)
   Adenine [extracellular space] + H+ [extracellular space] ⇌ Adenine [cytosol] + H+ [cytosol]
   Genes: Pseudomonas_E_sp._S8_bc07__testmultiplegenomes.RAST.CDS.2474

8. Adenosylcobalamin transport via ABC system (ADOCBLabc)
   Adenosylcobalamin [extracellular space] + ATP [cytosol] + H2O [cytosol] → Adenosylcobalamin [cytosol] + ADP [cytosol] + H+ [cytosol] + phosphate [cytosol]
   Genes: Pseudomonas_E_sp._S8_bc07__testmultiplegenomes.RAST.CDS.5319

9. 2-oxoglutarate reversible transport via symport (AKGt2r)
   2-Oxoglutarate [extracellular space] + H+ [extracellular space] ⇌ 2-Oxoglutarate [cytosol] + H+ [cytosol]
   Genes: Pseudomonas_E_sp._S8_bc07__testmultiplegenomes.RAST.CDS.5989 or Pseudomonas_E_sp._S8_bc07__testmultiplegenomes.RAST.CDS.5990

10. D-alanyl-D-alanine (DalaDala) transport via ABC system (ALAALAabc)
   D-Alanyl-D-alanine [extracellular space] + ATP [cytosol] + H2O [cytosol] → ADP [cytosol] + D-Alanyl-D-alanine [cytosol] + H+ [cytosol] + phosphate [cytosol]
   Genes: Pseudomonas_E_sp._S8_bc07__testmultiplegenomes.RAST.CDS.3547 or Pseudomonas_E_sp._S8_bc07__testmultiplegenomes.RAST.CDS.3549 or (Pseudomonas_E_sp._S8_bc07__testmultiplegenomes.RAST.CDS.3543 or Pseudomonas_E_sp._S8_bc07__testmultiplegenomes.RAST.CDS.3545 or Pseudomonas_E_sp._S8_bc07__testmultiplegenomes.RAST.CDS.3542) or Pseudomonas_E_sp._S8_bc07__testmultiplegenomes.RAST.CDS.3546 or Pseudomonas_E_sp._S8_bc07__testmultiplegenomes.RAST.CDS.3548

11. L-alanine transport in via proton symport (ALAt2)
   L-alanine [extracellular space] + H+ [extracellular space] → L-alanine [cytosol] + H+ [cytosol]
   Genes: Pseudomonas_E_sp._S8_bc07__testmultiplegenomes.RAST.CDS.3833

12. Alanine-Sodium symporter (ALAt4r)
   L-alanine [extracellular space] + Sodium [extracellular space] ⇌ L-alanine [cytosol] + Sodium [cytosol]
   Genes: Pseudomonas_E_sp._S8_bc07__testmultiplegenomes.RAST.CDS.3833

13. Allatoin transport in via proton symport (ALLTNt2r)
   Allantoin [extracellular space] + H+ [extracellular space] ⇌ Allantoin [cytosol] + H+ [cytosol]
   Genes: Pseudomonas_E_sp._S8_bc07__testmultiplegenomes.RAST.CDS.467

14. arbutin transport via PEP:Pyr PTS (ARBTpts)
   Arbutin [extracellular space] + Phosphoenolpyruvate [cytosol] → Arbutin 6-phosphate [cytosol] + Pyruvate [cytosol]
   Genes: Pseudomonas_E_sp._S8_bc07__testmultiplegenomes.RAST.CDS.3327 or Pseudomonas_E_sp._S8_bc07__testmultiplegenomes.RAST.CDS.3568

15. L-arabinose transport via ABC system (ARBabc), EC 3.6.3.17
   L-arabinose [extracellular space] + ATP [cytosol] + H2O [cytosol] → ADP [cytosol] + L-arabinose [cytosol] + H+ [cytosol] + phosphate [cytosol]
   Genes: Pseudomonas_E_sp._S8_bc07__testmultiplegenomes.RAST.CDS.6482 or (Pseudomonas_E_sp._S8_bc07__testmultiplegenomes.RAST.CDS.6483 or Pseudomonas_E_sp._S8_bc07__testmultiplegenomes.RAST.CDS.6484) or Pseudomonas_E_sp._S8_bc07__testmultiplegenomes.RAST.CDS.6485

16. L-arginine transport via ABC system (ARGabc), EC 3.6.3.21
   L-arginine [extracellular space] + ATP [cytosol] + H2O [cytosol] → ADP [cytosol] + L-arginine [cytosol] + H+ [cytosol] + phosphate [cytosol]
   Genes: (Pseudomonas_E_sp._S8_bc07__testmultiplegenomes.RAST.CDS.6199 or Pseudomonas_E_sp._S8_bc07__testmultiplegenomes.RAST.CDS.5601) or (Pseudomonas_E_sp._S8_bc07__testmultiplegenomes.RAST.CDS.6195 or Pseudomonas_E_sp._S8_bc07__testmultiplegenomes.RAST.CDS.3372 or Pseudomonas_E_sp._S8_bc07__testmultiplegenomes.RAST.CDS.1959) or Pseudomonas_E_sp._S8_bc07__testmultiplegenomes.RAST.CDS.6196 or Pseudomonas_E_sp._S8_bc07__testmultiplegenomes.RAST.CDS.6197

17. Y+Lat2 Utilized Transport (r1667)
   L-arginine [extracellular space] + Ornithine [cytosol] ⇌ L-arginine [cytosol] + Ornithine [extracellular space]
   Genes: Pseudomonas_E_sp._S8_bc07__testmultiplegenomes.RAST.CDS.6079 or Pseudomonas_E_sp._S8_bc07__testmultiplegenomes.RAST.CDS.6080

18. ornithine transport via ABC system (ORNabc), EC 3.6.3.21
   ATP [cytosol] + H2O [cytosol] + Ornithine [extracellular space] → ADP [cytosol] + H+ [cytosol] + Ornithine [cytosol] + phosphate [cytosol]
   Genes: Pseudomonas_E_sp._S8_bc07__testmultiplegenomes.RAST.CDS.3097 or Pseudomonas_E_sp._S8_bc07__testmultiplegenomes.RAST.CDS.3098 or (Pseudomonas_E_sp._S8_bc07__testmultiplegenomes.RAST.CDS.6195 or Pseudomonas_E_sp._S8_bc07__testmultiplegenomes.RAST.CDS.1959 or Pseudomonas_E_sp._S8_bc07__testmultiplegenomes.RAST.CDS.3372) or (Pseudomonas_E_sp._S8_bc07__testmultiplegenomes.RAST.CDS.6199 or Pseudomonas_E_sp._S8_bc07__testmultiplegenomes.RAST.CDS.5601) or Pseudomonas_E_sp._S8_bc07__testmultiplegenomes.RAST.CDS.6196 or Pseudomonas_E_sp._S8_bc07__testmultiplegenomes.RAST.CDS.3102 or Pseudomonas_E_sp._S8_bc07__testmultiplegenomes.RAST.CDS.6197 or Pseudomonas_E_sp._S8_bc07__testmultiplegenomes.RAST.CDS.3099

19. L-aspartate transport via ABC system (ASPabc), EC 3.6.3.21
   L-aspartate [extracellular space] + ATP [cytosol] + H2O [cytosol] → ADP [cytosol] + L-aspartate [cytosol] + H+ [cytosol] + phosphate [cytosol]
   Genes: Pseudomonas_E_sp._S8_bc07__testmultiplegenomes.RAST.CDS.5899 or (Pseudomonas_E_sp._S8_bc07__testmultiplegenomes.RAST.CDS.5901 or Pseudomonas_E_sp._S8_bc07__testmultiplegenomes.RAST.CDS.5902) or Pseudomonas_E_sp._S8_bc07__testmultiplegenomes.RAST.CDS.5900 or (Pseudomonas_E_sp._S8_bc07__testmultiplegenomes.RAST.CDS.4980 or Pseudomonas_E_sp._S8_bc07__testmultiplegenomes.RAST.CDS.5903)

20. L-aspartate reversible transport via proton symport (ASPt2r)
   L-aspartate [extracellular space] + H+ [extracellular space] ⇌ L-aspartate [cytosol] + H+ [cytosol]
   Genes: Pseudomonas_E_sp._S8_bc07__testmultiplegenomes.RAST.CDS.4398 or Pseudomonas_E_sp._S8_bc07__testmultiplegenomes.RAST.CDS.4398

21. Transport of (R)-3-hydroxybutanoate [extraorganism-cytosol](passive) (BHBtp)
   (R)-3-hydroxybutyrate [extracellular space] ⇌ (R)-3-hydroxybutyrate [cytosol]
   Genes: Pseudomonas_E_sp._S8_bc07__testmultiplegenomes.RAST.CDS.1295

22. Biotin Reversible Transport via Proton Symport (BTNt2)
   Biotin [extracellular space] + H+ [extracellular space] ⇌ Biotin [cytosol] + H+ [cytosol]

23. butanesulfonate transport via ABC system (BUTSO3abc)
   ATP [cytosol] + butanesulfonate [extracellular space] + H2O [cytosol] → ADP [cytosol] + butanesulfonate [cytosol] + H+ [cytosol] + phosphate [cytosol]
   Genes: (Pseudomonas_E_sp._S8_bc07__testmultiplegenomes.RAST.CDS.1059 or Pseudomonas_E_sp._S8_bc07__testmultiplegenomes.RAST.CDS.4861) or ((Pseudomonas_E_sp._S8_bc07__testmultiplegenomes.RAST.CDS.2584 or Pseudomonas_E_sp._S8_bc07__testmultiplegenomes.RAST.CDS.1599 or Pseudomonas_E_sp._S8_bc07__testmultiplegenomes.RAST.CDS.4229) and Pseudomonas_E_sp._S8_bc07__testmultiplegenomes.RAST.CDS.4230) or (Pseudomonas_E_sp._S8_bc07__testmultiplegenomes.RAST.CDS.4864 or Pseudomonas_E_sp._S8_bc07__testmultiplegenomes.RAST.CDS.4865 or Pseudomonas_E_sp._S8_bc07__testmultiplegenomes.RAST.CDS.4863) or Pseudomonas_E_sp._S8_bc07__testmultiplegenomes.RAST.CDS.4866

24. Butyrate Transport via Proton Symport, Reversible (BUTt2r)
   Butyrate [extracellular space] + H+ [extracellular space] ⇌ Butyrate [cytosol] + H+ [cytosol]
   Genes: Pseudomonas_E_sp._S8_bc07__testmultiplegenomes.RAST.CDS.5591

25. Benzamide transport via proton symport (BZAMt2r)
   Benzamide [extracellular space] + H+ [extracellular space] ⇌ Benzamide [cytosol] + H+ [cytosol]

26. beta-glucuronidase reaction product export Benzoate (BZte)
   benzoate [cytosol] → benzoate [extracellular space]

27. Calcium transport via proton antiport, irreversible (CAt4i)
   calcium(2+) [extracellular space] + H+ [cytosol] → calcium(2+) [cytosol] + H+ [extracellular space]
   Genes: Pseudomonas_E_sp._S8_bc07__testmultiplegenomes.RAST.CDS.3686

28. Cob(1)alamin transport via ABC system (CBL1abc), EC 3.6.3.33
   ATP [cytosol] + Cob(I)alamin [extracellular space] + H2O [cytosol] → ADP [cytosol] + Cob(I)alamin [cytosol] + H+ [cytosol] + phosphate [cytosol]
   Genes: (Pseudomonas_E_sp._S8_bc07__testmultiplegenomes.RAST.CDS.540 or Pseudomonas_E_sp._S8_bc07__testmultiplegenomes.RAST.CDS.5320) or Pseudomonas_E_sp._S8_bc07__testmultiplegenomes.RAST.CDS.5319

29. cadmium transport out via ABC system (CD2abc1), EC 3.6.3.3, 3.6.3.46
   ATP [cytosol] + Cadmium [cytosol] + H2O [cytosol] → ADP [cytosol] + Cadmium [extracellular space] + H+ [cytosol] + phosphate [cytosol]
   Genes: Pseudomonas_E_sp._S8_bc07__testmultiplegenomes.RAST.CDS.3700 or Pseudomonas_E_sp._S8_bc07__testmultiplegenomes.RAST.CDS.4532 or Pseudomonas_E_sp._S8_bc07__testmultiplegenomes.RAST.CDS.4509 or Pseudomonas_E_sp._S8_bc07__testmultiplegenomes.RAST.CDS.4910 or Pseudomonas_E_sp._S8_bc07__testmultiplegenomes.RAST.CDS.3701

30. cadmium transport out via antiport, reversible (CD2t6r)
   Cadmium [cytosol] + H+ [extracellular space] + potassium [extracellular space] ⇌ Cadmium [extracellular space] + H+ [cytosol] + potassium [cytosol]
   Genes: Pseudomonas_E_sp._S8_bc07__testmultiplegenomes.RAST.CDS.4534 or Pseudomonas_E_sp._S8_bc07__testmultiplegenomes.RAST.CDS.1613 or Pseudomonas_E_sp._S8_bc07__testmultiplegenomes.RAST.CDS.4506

31. potassium transport via uniport reversible (facilitated diffusion) (Kt1r)
   potassium [extracellular space] ⇌ potassium [cytosol]

32. Zinc transport out via antiport (ZN2t4)
   H+ [extracellular space] + potassium [extracellular space] + Zinc [cytosol] ⇌ H+ [cytosol] + potassium [cytosol] + Zinc [extracellular space]
   Genes: Pseudomonas_E_sp._S8_bc07__testmultiplegenomes.RAST.CDS.1613 or Pseudomonas_E_sp._S8_bc07__testmultiplegenomes.RAST.CDS.4534 or Pseudomonas_E_sp._S8_bc07__testmultiplegenomes.RAST.CDS.4506

33. zinc transport via ABC system (ZNabc), EC 3.6.3.5
   ATP [cytosol] + H2O [cytosol] + Zinc [extracellular space] → ADP [cytosol] + H+ [cytosol] + phosphate [cytosol] + Zinc [cytosol]
   Genes: (Pseudomonas_E_sp._S8_bc07__testmultiplegenomes.RAST.CDS.4583 or Pseudomonas_E_sp._S8_bc07__testmultiplegenomes.RAST.CDS.4379) or (Pseudomonas_E_sp._S8_bc07__testmultiplegenomes.RAST.CDS.4585 or Pseudomonas_E_sp._S8_bc07__testmultiplegenomes.RAST.CDS.4377 or Pseudomonas_E_sp._S8_bc07__testmultiplegenomes.RAST.CDS.4584) or (Pseudomonas_E_sp._S8_bc07__testmultiplegenomes.RAST.CDS.4586 or Pseudomonas_E_sp._S8_bc07__testmultiplegenomes.RAST.CDS.4378)

34. L-cysteinylglycine transport via ABC system (CGLYabc)
   ATP [cytosol] + L-cysteinylglycine [extracellular space] + H2O [cytosol] → ADP [cytosol] + L-cysteinylglycine [cytosol] + H+ [cytosol] + phosphate [cytosol]
   Genes: Pseudomonas_E_sp._S8_bc07__testmultiplegenomes.RAST.CDS.3547 or Pseudomonas_E_sp._S8_bc07__testmultiplegenomes.RAST.CDS.3549 or (Pseudomonas_E_sp._S8_bc07__testmultiplegenomes.RAST.CDS.3542 or Pseudomonas_E_sp._S8_bc07__testmultiplegenomes.RAST.CDS.3543 or Pseudomonas_E_sp._S8_bc07__testmultiplegenomes.RAST.CDS.3545) or Pseudomonas_E_sp._S8_bc07__testmultiplegenomes.RAST.CDS.3546 or Pseudomonas_E_sp._S8_bc07__testmultiplegenomes.RAST.CDS.3548

35. choline transport via proton symport, reversible (CHLt2r)
   Choline [extracellular space] + H+ [extracellular space] ⇌ Choline [cytosol] + H+ [cytosol]
   Genes: Pseudomonas_E_sp._S8_bc07__testmultiplegenomes.RAST.CDS.5037 or Pseudomonas_E_sp._S8_bc07__testmultiplegenomes.RAST.CDS.4190

36. citrate transport in via proton symport (CITt2)
   Citrate [extracellular space] + H+ [extracellular space] → Citrate [cytosol] + H+ [cytosol]
   Genes: Pseudomonas_E_sp._S8_bc07__testmultiplegenomes.RAST.CDS.4408

37. Chloride/proton antiport (CLt4r)
   2 Chloride [extracellular space] + H+ [cytosol] ⇌ 2 Chloride [cytosol] + H+ [extracellular space]

38. CO2 Transporter via Diffusion (CO2t)
   CO2 [extracellular space] ⇌ CO2 [cytosol]

39. cobalt transport in/out via permease (no H+) (COBALTt5)
   Co2+ [cytosol] ⇌ Co2+ [extracellular space]
   Genes: Pseudomonas_E_sp._S8_bc07__testmultiplegenomes.RAST.CDS.872 or Pseudomonas_E_sp._S8_bc07__testmultiplegenomes.RAST.CDS.6159 or Pseudomonas_E_sp._S8_bc07__testmultiplegenomes.RAST.CDS.2449 or Pseudomonas_E_sp._S8_bc07__testmultiplegenomes.RAST.CDS.2405

40. L-carnitine transport via ABC system (CRNabc)
   ATP [cytosol] + L-Carnitine [extracellular space] + H2O [cytosol] → ADP [cytosol] + L-Carnitine [cytosol] + H+ [cytosol] + phosphate [cytosol]
   Genes: Pseudomonas_E_sp._S8_bc07__testmultiplegenomes.RAST.CDS.5053

41. cytosine transport in via proton symport (CSNt2)
   cytosine [extracellular space] + H+ [extracellular space] → cytosine [cytosol] + H+ [cytosol]
   Genes: Pseudomonas_E_sp._S8_bc07__testmultiplegenomes.RAST.CDS.467 or ((Pseudomonas_E_sp._S8_bc07__testmultiplegenomes.RAST.CDS.6908 or Pseudomonas_E_sp._S8_bc07__testmultiplegenomes.RAST.CDS.1610) and (Pseudomonas_E_sp._S8_bc07__testmultiplegenomes.RAST.CDS.1756 or Pseudomonas_E_sp._S8_bc07__testmultiplegenomes.RAST.CDS.4066 or Pseudomonas_E_sp._S8_bc07__testmultiplegenomes.RAST.CDS.1769 or Pseudomonas_E_sp._S8_bc07__testmultiplegenomes.RAST.CDS.1757 or Pseudomonas_E_sp._S8_bc07__testmultiplegenomes.RAST.CDS.6489))

42. Cytidine Transport in via Proton Symport, Reversible (CYTDt2r)
   Cytidine [extracellular space] + H+ [extracellular space] ⇌ Cytidine [cytosol] + H+ [cytosol]
   Genes: Pseudomonas_E_sp._S8_bc07__testmultiplegenomes.RAST.CDS.2474

43. deoxyadenosine transport in via proton symport reversible (DADNt2r)
   2-deoxyadenosine [extracellular space] + H+ [extracellular space] ⇌ 2-deoxyadenosine [cytosol] + H+ [cytosol]
   Genes: Pseudomonas_E_sp._S8_bc07__testmultiplegenomes.RAST.CDS.2474

44. D-Alanine Transport via Proton Symport (DALAt2r)
   D-alanine [extracellular space] + H+ [extracellular space] ⇌ D-alanine [cytosol] + H+ [cytosol]
   Genes: Pseudomonas_E_sp._S8_bc07__testmultiplegenomes.RAST.CDS.3833

45. D-Lactate Transport via Proton Symport (D_LACt2)
   H+ [extracellular space] + D-lactate [extracellular space] ⇌ H+ [cytosol] + D-lactate [cytosol]

46. Ethanolamine transport in via proton symport (ETHAt2)
   Ethanolamine [extracellular space] + H+ [extracellular space] → Ethanolamine [cytosol] + H+ [cytosol]
   Genes: Pseudomonas_E_sp._S8_bc07__testmultiplegenomes.RAST.CDS.5341 or Pseudomonas_E_sp._S8_bc07__testmultiplegenomes.RAST.CDS.5340 or Pseudomonas_E_sp._S8_bc07__testmultiplegenomes.RAST.CDS.6613

47. ethanesulfonate transport via ABC system (ETHSO3abc)
   ATP [cytosol] + ethanesulfonate [extracellular space] + H2O [cytosol] → ADP [cytosol] + ethanesulfonate [cytosol] + H+ [cytosol] + phosphate [cytosol]
   Genes: (Pseudomonas_E_sp._S8_bc07__testmultiplegenomes.RAST.CDS.4861 or Pseudomonas_E_sp._S8_bc07__testmultiplegenomes.RAST.CDS.1059) or ((Pseudomonas_E_sp._S8_bc07__testmultiplegenomes.RAST.CDS.4229 or Pseudomonas_E_sp._S8_bc07__testmultiplegenomes.RAST.CDS.1599 or Pseudomonas_E_sp._S8_bc07__testmultiplegenomes.RAST.CDS.2584) and Pseudomonas_E_sp._S8_bc07__testmultiplegenomes.RAST.CDS.4230) or (Pseudomonas_E_sp._S8_bc07__testmultiplegenomes.RAST.CDS.4863 or Pseudomonas_E_sp._S8_bc07__testmultiplegenomes.RAST.CDS.4864 or Pseudomonas_E_sp._S8_bc07__testmultiplegenomes.RAST.CDS.4865) or Pseudomonas_E_sp._S8_bc07__testmultiplegenomes.RAST.CDS.4866

48. ethanol reversible transport via proton symport (ETOHt2r)
   Ethanol [extracellular space] + H+ [extracellular space] ⇌ Ethanol [cytosol] + H+ [cytosol]

49. Transport of Iron (Fe2+) (FE2t)
   Fe2+ [extracellular space] → Fe2+ [cytosol]
   Genes: Pseudomonas_E_sp._S8_bc07__testmultiplegenomes.RAST.CDS.1181

50. D-fructose transport via PEP:Pyr PTS (FRUpts)
   D-Fructose [extracellular space] + Phosphoenolpyruvate [cytosol] → D-Fructose 1-phosphate [cytosol] + Pyruvate [cytosol]
   Genes: Pseudomonas_E_sp._S8_bc07__testmultiplegenomes.RAST.CDS.3568 or (Pseudomonas_E_sp._S8_bc07__testmultiplegenomes.RAST.CDS.3327 or Pseudomonas_E_sp._S8_bc07__testmultiplegenomes.RAST.CDS.3568) or (Pseudomonas_E_sp._S8_bc07__testmultiplegenomes.RAST.CDS.3566 or Pseudomonas_E_sp._S8_bc07__testmultiplegenomes.RAST.CDS.3565) or (Pseudomonas_E_sp._S8_bc07__testmultiplegenomes.RAST.CDS.3566 or Pseudomonas_E_sp._S8_bc07__testmultiplegenomes.RAST.CDS.3565)

51. fumarate reversible transport via symport (FUMt2r)
   Fumarate [extracellular space] + H+ [extracellular space] ⇌ Fumarate [cytosol] + H+ [cytosol]
   Genes: Pseudomonas_E_sp._S8_bc07__testmultiplegenomes.RAST.CDS.6376 or Pseudomonas_E_sp._S8_bc07__testmultiplegenomes.RAST.CDS.5468 or Pseudomonas_E_sp._S8_bc07__testmultiplegenomes.RAST.CDS.450

52. D-galactonate transport via proton symport, reversible (GALCTNt2r)
   D-Galactonate [extracellular space] + H+ [extracellular space] ⇌ D-Galactonate [cytosol] + H+ [cytosol]
   Genes: Pseudomonas_E_sp._S8_bc07__testmultiplegenomes.RAST.CDS.6506

53. Galactitol transport via PEP:Pyr PTS (GALTpts)
   galactitol [extracellular space] + Phosphoenolpyruvate [cytosol] → Galactitol 1-phosphate [cytosol] + Pyruvate [cytosol]
   Genes: Pseudomonas_E_sp._S8_bc07__testmultiplegenomes.RAST.CDS.3327 or Pseudomonas_E_sp._S8_bc07__testmultiplegenomes.RAST.CDS.3568

54. D-glucosamine transport via PEP:Pyr PTS (GAMpts)
   D-Glucosamine [extracellular space] + Phosphoenolpyruvate [cytosol] → D-Glucosamine 6-phosphate [cytosol] + Pyruvate [cytosol]
   Genes: Pseudomonas_E_sp._S8_bc07__testmultiplegenomes.RAST.CDS.3327 or Pseudomonas_E_sp._S8_bc07__testmultiplegenomes.RAST.CDS.3568

55. Glycoaldehydye reversible transport (GCALDt)
   glycolaldehyde [extracellular space] ⇌ glycolaldehyde [cytosol]

56. glucarate transport in via proton symport (GLCRt2)
   D-glucarate(2-) [extracellular space] + H+ [extracellular space] ⇌ D-glucarate(2-) [cytosol] + H+ [cytosol]
   Genes: Pseudomonas_E_sp._S8_bc07__testmultiplegenomes.RAST.CDS.3531 or Pseudomonas_E_sp._S8_bc07__testmultiplegenomes.RAST.CDS.3530

57. D-glucose transport via ABC system (GLCabc), EC 3.6.3.17
   ATP [cytosol] + D-glucose [extracellular space] + H2O [cytosol] → ADP [cytosol] + D-glucose [cytosol] + H+ [cytosol] + phosphate [cytosol]
   Genes: Pseudomonas_E_sp._S8_bc07__testmultiplegenomes.RAST.CDS.6100

58. D-glucose transport via PEP:Pyr PTS (GLCpts)
   D-glucose [extracellular space] + Phosphoenolpyruvate [cytosol] → D-Glucose 6-phosphate [cytosol] + Pyruvate [cytosol]
   Genes: (Pseudomonas_E_sp._S8_bc07__testmultiplegenomes.RAST.CDS.3568 or Pseudomonas_E_sp._S8_bc07__testmultiplegenomes.RAST.CDS.3327) or (Pseudomonas_E_sp._S8_bc07__testmultiplegenomes.RAST.CDS.3568 or Pseudomonas_E_sp._S8_bc07__testmultiplegenomes.RAST.CDS.3327)

59. L-glutamine transport via ABC system (GLNabc), EC 3.6.3.21
   ATP [cytosol] + L-glutamine [extracellular space] + H2O [cytosol] → ADP [cytosol] + L-glutamine [cytosol] + H+ [cytosol] + phosphate [cytosol]
   Genes: Pseudomonas_E_sp._S8_bc07__testmultiplegenomes.RAST.CDS.4815

60. L-glutamate transport via ABC system (GLUabc), EC 3.6.3.21
   ATP [cytosol] + L-glutamate [extracellular space] + H2O [cytosol] → ADP [cytosol] + L-glutamate [cytosol] + H+ [cytosol] + phosphate [cytosol]
   Genes: Pseudomonas_E_sp._S8_bc07__testmultiplegenomes.RAST.CDS.5899 or (Pseudomonas_E_sp._S8_bc07__testmultiplegenomes.RAST.CDS.5902 or Pseudomonas_E_sp._S8_bc07__testmultiplegenomes.RAST.CDS.5901) or Pseudomonas_E_sp._S8_bc07__testmultiplegenomes.RAST.CDS.5900 or (Pseudomonas_E_sp._S8_bc07__testmultiplegenomes.RAST.CDS.5903 or Pseudomonas_E_sp._S8_bc07__testmultiplegenomes.RAST.CDS.4980)

61. L-glutamate transport via proton symport, reversible (GLUt2r)
   L-glutamate [extracellular space] + H+ [extracellular space] ⇌ L-glutamate [cytosol] + H+ [cytosol]
   Genes: Pseudomonas_E_sp._S8_bc07__testmultiplegenomes.RAST.CDS.4398 or Pseudomonas_E_sp._S8_bc07__testmultiplegenomes.RAST.CDS.4398

62. Glycine betaine transport via ABC system (GLYBabc)
   ATP [cytosol] + glycine betaine [extracellular space] + H2O [cytosol] → ADP [cytosol] + glycine betaine [cytosol] + H+ [cytosol] + phosphate [cytosol]
   Genes: Pseudomonas_E_sp._S8_bc07__testmultiplegenomes.RAST.CDS.2627 or Pseudomonas_E_sp._S8_bc07__testmultiplegenomes.RAST.CDS.2626

63. Glycine betaine transport via proton symport, reversible (GLYBt2r)
   glycine betaine [extracellular space] + H+ [extracellular space] ⇌ glycine betaine [cytosol] + H+ [cytosol]
   Genes: Pseudomonas_E_sp._S8_bc07__testmultiplegenomes.RAST.CDS.4640 or Pseudomonas_E_sp._S8_bc07__testmultiplegenomes.RAST.CDS.5593 or Pseudomonas_E_sp._S8_bc07__testmultiplegenomes.RAST.CDS.1004

64. glycerol-3-phosphate transport in via proton symport irreversible (GLYC3Pti)
   Glycerol 3-phosphate [extracellular space] + H+ [extracellular space] → Glycerol 3-phosphate [cytosol] + H+ [cytosol]
   Genes: Pseudomonas_E_sp._S8_bc07__testmultiplegenomes.RAST.CDS.194 or Pseudomonas_E_sp._S8_bc07__testmultiplegenomes.RAST.CDS.4826 or Pseudomonas_E_sp._S8_bc07__testmultiplegenomes.RAST.CDS.1737

65. Glycerol Transport via Channel (GLYCt)
   Glycerol [cytosol] ⇌ Glycerol [extracellular space]
   Genes: Pseudomonas_E_sp._S8_bc07__testmultiplegenomes.RAST.CDS.5909

66. Guanosine Transport in via Proton Symport Reversible (GSNt2r)
   Guanosine [extracellular space] + H+ [extracellular space] ⇌ Guanosine [cytosol] + H+ [cytosol]
   Genes: Pseudomonas_E_sp._S8_bc07__testmultiplegenomes.RAST.CDS.2474

67. H2O Transport via Diffusion (H2Ot)
   H2O [extracellular space] ⇌ H2O [cytosol]
   Genes: Pseudomonas_E_sp._S8_bc07__testmultiplegenomes.RAST.CDS.2850

68. Hexadecanoate transport via proton symport (HDCAt2)
   H+ [extracellular space] + Hexadecanoate (n-C16:0) [extracellular space] → H+ [cytosol] + Hexadecanoate (n-C16:0) [cytosol]
   Genes: Pseudomonas_E_sp._S8_bc07__testmultiplegenomes.RAST.CDS.1009 or Pseudomonas_E_sp._S8_bc07__testmultiplegenomes.RAST.CDS.6798

69. Heme transport via ABC system (HEMEti), EC 3.6.3.41
   ATP [cytosol] + H2O [cytosol] + Protoheme [extracellular space] → ADP [cytosol] + H+ [cytosol] + Protoheme [cytosol] + phosphate [cytosol]
   Genes: (Pseudomonas_E_sp._S8_bc07__testmultiplegenomes.RAST.CDS.2661 or Pseudomonas_E_sp._S8_bc07__testmultiplegenomes.RAST.CDS.2662) or Pseudomonas_E_sp._S8_bc07__testmultiplegenomes.RAST.CDS.2660 or Pseudomonas_E_sp._S8_bc07__testmultiplegenomes.RAST.CDS.2663 or Pseudomonas_E_sp._S8_bc07__testmultiplegenomes.RAST.CDS.2659

70. hexanesulfonate transport via ABC system (HEXSabc)
   ATP [cytosol] + H2O [cytosol] + hexanesulfonate [extracellular space] → ADP [cytosol] + H+ [cytosol] + hexanesulfonate [cytosol] + phosphate [cytosol]
   Genes: (Pseudomonas_E_sp._S8_bc07__testmultiplegenomes.RAST.CDS.4861 or Pseudomonas_E_sp._S8_bc07__testmultiplegenomes.RAST.CDS.1059) or (Pseudomonas_E_sp._S8_bc07__testmultiplegenomes.RAST.CDS.4230 and (Pseudomonas_E_sp._S8_bc07__testmultiplegenomes.RAST.CDS.1599 or Pseudomonas_E_sp._S8_bc07__testmultiplegenomes.RAST.CDS.2584 or Pseudomonas_E_sp._S8_bc07__testmultiplegenomes.RAST.CDS.4229)) or (Pseudomonas_E_sp._S8_bc07__testmultiplegenomes.RAST.CDS.4863 or Pseudomonas_E_sp._S8_bc07__testmultiplegenomes.RAST.CDS.4864 or Pseudomonas_E_sp._S8_bc07__testmultiplegenomes.RAST.CDS.4865) or Pseudomonas_E_sp._S8_bc07__testmultiplegenomes.RAST.CDS.4866

71. Mercury (Hg+2) ABC transporter (HG2abc)
   ATP [cytosol] + H2O [cytosol] + Hg2+ [cytosol] → ADP [cytosol] + H+ [cytosol] + Hg2+ [extracellular space] + phosphate [cytosol]
   Genes: Pseudomonas_E_sp._S8_bc07__testmultiplegenomes.RAST.CDS.3701 or Pseudomonas_E_sp._S8_bc07__testmultiplegenomes.RAST.CDS.4910 or Pseudomonas_E_sp._S8_bc07__testmultiplegenomes.RAST.CDS.4532 or Pseudomonas_E_sp._S8_bc07__testmultiplegenomes.RAST.CDS.3700 or Pseudomonas_E_sp._S8_bc07__testmultiplegenomes.RAST.CDS.4509

72. L-histidine transport via ABC system (HISabc), EC 3.6.3.21
   ATP [cytosol] + H2O [cytosol] + L-histidine [extracellular space] → ADP [cytosol] + H+ [cytosol] + L-histidine [cytosol] + phosphate [cytosol]
   Genes: Pseudomonas_E_sp._S8_bc07__testmultiplegenomes.RAST.CDS.3097 or Pseudomonas_E_sp._S8_bc07__testmultiplegenomes.RAST.CDS.3099 or Pseudomonas_E_sp._S8_bc07__testmultiplegenomes.RAST.CDS.3098 or Pseudomonas_E_sp._S8_bc07__testmultiplegenomes.RAST.CDS.3102 or (Pseudomonas_E_sp._S8_bc07__testmultiplegenomes.RAST.CDS.539 or Pseudomonas_E_sp._S8_bc07__testmultiplegenomes.RAST.CDS.4065 or Pseudomonas_E_sp._S8_bc07__testmultiplegenomes.RAST.CDS.6129) or Pseudomonas_E_sp._S8_bc07__testmultiplegenomes.RAST.CDS.4064 or Pseudomonas_E_sp._S8_bc07__testmultiplegenomes.RAST.CDS.4063

73. L-isoleucine transport via ABC system (ILEabc)
   ATP [cytosol] + H2O [cytosol] + L-isoleucine [extracellular space] → ADP [cytosol] + H+ [cytosol] + L-isoleucine [cytosol] + phosphate [cytosol]
   Genes: Pseudomonas_E_sp._S8_bc07__testmultiplegenomes.RAST.CDS.3054 or (Pseudomonas_E_sp._S8_bc07__testmultiplegenomes.RAST.CDS.3056 or Pseudomonas_E_sp._S8_bc07__testmultiplegenomes.RAST.CDS.3055) or Pseudomonas_E_sp._S8_bc07__testmultiplegenomes.RAST.CDS.3052 or Pseudomonas_E_sp._S8_bc07__testmultiplegenomes.RAST.CDS.3053 or Pseudomonas_E_sp._S8_bc07__testmultiplegenomes.RAST.CDS.3057

74. Inosine Transport in via Proton Symport, Reversible (INSt2)
   H+ [extracellular space] + Inosine [extracellular space] ⇌ H+ [cytosol] + Inosine [cytosol]
   Genes: Pseudomonas_E_sp._S8_bc07__testmultiplegenomes.RAST.CDS.2474

75. isethionate transport via ABC system (ISETACabc)
   ATP [cytosol] + H2O [cytosol] + Isethionic acid [extracellular space] → ADP [cytosol] + H+ [cytosol] + Isethionic acid [cytosol] + phosphate [cytosol]
   Genes: (Pseudomonas_E_sp._S8_bc07__testmultiplegenomes.RAST.CDS.4861 or Pseudomonas_E_sp._S8_bc07__testmultiplegenomes.RAST.CDS.1059) or (Pseudomonas_E_sp._S8_bc07__testmultiplegenomes.RAST.CDS.4230 and (Pseudomonas_E_sp._S8_bc07__testmultiplegenomes.RAST.CDS.4229 or Pseudomonas_E_sp._S8_bc07__testmultiplegenomes.RAST.CDS.2584 or Pseudomonas_E_sp._S8_bc07__testmultiplegenomes.RAST.CDS.1599)) or (Pseudomonas_E_sp._S8_bc07__testmultiplegenomes.RAST.CDS.4863 or Pseudomonas_E_sp._S8_bc07__testmultiplegenomes.RAST.CDS.4865 or Pseudomonas_E_sp._S8_bc07__testmultiplegenomes.RAST.CDS.4864) or Pseudomonas_E_sp._S8_bc07__testmultiplegenomes.RAST.CDS.4866

76. Potassium ABC transporter (Kabc), EC 3.6.3.10, 3.6.3.12
   ATP [cytosol] + H2O [cytosol] + potassium [extracellular space] → ADP [cytosol] + H+ [cytosol] + potassium [cytosol] + phosphate [cytosol]
   Genes: Pseudomonas_E_sp._S8_bc07__testmultiplegenomes.RAST.CDS.6616 or Pseudomonas_E_sp._S8_bc07__testmultiplegenomes.RAST.CDS.6617 or Pseudomonas_E_sp._S8_bc07__testmultiplegenomes.RAST.CDS.6615

77. potassium irreversible transport  via proton symport (Kt2)
   H+ [extracellular space] + potassium [extracellular space] → H+ [cytosol] + potassium [cytosol]
   Genes: Pseudomonas_E_sp._S8_bc07__testmultiplegenomes.RAST.CDS.4426 or Pseudomonas_E_sp._S8_bc07__testmultiplegenomes.RAST.CDS.3120 or Pseudomonas_E_sp._S8_bc07__testmultiplegenomes.RAST.CDS.2773

78. L-cysteate transport via ABC system (LCYSTabc)
   L-cysteate(1-) [extracellular space] + ATP [cytosol] + H2O [cytosol] → L-cysteate(1-) [cytosol] + ADP [cytosol] + H+ [cytosol] + phosphate [cytosol]
   Genes: Pseudomonas_E_sp._S8_bc07__testmultiplegenomes.RAST.CDS.4230 and (Pseudomonas_E_sp._S8_bc07__testmultiplegenomes.RAST.CDS.1599 or Pseudomonas_E_sp._S8_bc07__testmultiplegenomes.RAST.CDS.2584 or Pseudomonas_E_sp._S8_bc07__testmultiplegenomes.RAST.CDS.4229)

79. L-leucine transport via ABC system (LEUabc)
   ATP [cytosol] + H2O [cytosol] + L-leucine [extracellular space] → ADP [cytosol] + H+ [cytosol] + L-leucine [cytosol] + phosphate [cytosol]
   Genes: Pseudomonas_E_sp._S8_bc07__testmultiplegenomes.RAST.CDS.3054 or (Pseudomonas_E_sp._S8_bc07__testmultiplegenomes.RAST.CDS.3056 or Pseudomonas_E_sp._S8_bc07__testmultiplegenomes.RAST.CDS.3055) or Pseudomonas_E_sp._S8_bc07__testmultiplegenomes.RAST.CDS.3052 or Pseudomonas_E_sp._S8_bc07__testmultiplegenomes.RAST.CDS.1103 or Pseudomonas_E_sp._S8_bc07__testmultiplegenomes.RAST.CDS.1103 or Pseudomonas_E_sp._S8_bc07__testmultiplegenomes.RAST.CDS.3053 or Pseudomonas_E_sp._S8_bc07__testmultiplegenomes.RAST.CDS.3057

80. L-Lactate Reversible Transport via Proton Symport (L_LACt2r)
   H+ [extracellular space] + L-lactate [extracellular space] ⇌ H+ [cytosol] + L-lactate [cytosol]
   Genes: Pseudomonas_E_sp._S8_bc07__testmultiplegenomes.RAST.CDS.1915 or Pseudomonas_E_sp._S8_bc07__testmultiplegenomes.RAST.CDS.779 or Pseudomonas_E_sp._S8_bc07__testmultiplegenomes.RAST.CDS.3612

81. Transport of malonate [extraorganism-cytosol](secondary symport) (MALNt)
   Malonate [extracellular space] + Sodium [extracellular space] ⇌ Malonate [cytosol] + Sodium [cytosol]
   Genes: Pseudomonas_E_sp._S8_bc07__testmultiplegenomes.RAST.CDS.4974 and Pseudomonas_E_sp._S8_bc07__testmultiplegenomes.RAST.CDS.4973